A KEGG organism pathway
Organism: Mycolicibacterium smegmatis MC2 155 (Prokaryotes > Bacteria > Actinomycetota > Mycolicibacterium) (part 2 of 10)
Derived from the reference map by orthology, which does not show that the pathway is active here.

Reaction sequence 6
3. 6-Phospho-D-gluconate <=> D-Ribulose 5-phosphate. 6-Phospho-D-gluconate + NADP+ <=> D-Ribulose 5-phosphate + CO2 + NADPH + H+ (R01528, EC 1.1.1.44). Catalysed by 6-phosphogluconate dehydrogenase: MSMEI_0004, gnd (MSMEI_3547). Alternatively: 6-Phospho-D-gluconate + NAD+ <=> D-Ribulose 5-phosphate + CO2 + NADH + H+ (R10221, EC 1.1.1.343). Catalysed by 6-phosphogluconate dehydrogenase: MSMEI_0004, gnd.
4. D-Ribulose 5-phosphate <=> D-Xylulose 5-phosphate (R01529, EC 5.1.3.1). Catalysed by ribulose-phosphate 3-epimerase: rpe (MSMEI_2990).
5. From the product of step 3: D-Ribulose 5-phosphate <=> D-Ribose 5-phosphate. D-Ribose 5-phosphate <=> D-Ribulose 5-phosphate (R01056, EC 5.3.1.6). Catalysed by ribose 5-phosphate isomerase B: MSMEI_3188, MSMEI_4566, MSMEI_6604.
6. D-Ribose 5-phosphate + D-Xylulose 5-phosphate <=> Sedoheptulose 7-phosphate + D-Glyceraldehyde 3-phosphate. Sedoheptulose 7-phosphate + D-Glyceraldehyde 3-phosphate <=> D-Ribose 5-phosphate + D-Xylulose 5-phosphate (R01641, EC 2.2.1.1). Catalysed by transketolase: MSMEI_2112, MSMEI_2113, tkt (MSMEI_3025), MSMEI_4328.
7. Sedoheptulose 7-phosphate + D-Glyceraldehyde 3-phosphate <=> D-Erythrose 4-phosphate + D-Fructose 6-phosphate (R08575, EC 2.2.1.2). Catalysed by transaldolase: tal (MSMEI_3024), tal (MSMEI_4307).
8. D-Erythrose 4-phosphate + D-Xylulose 5-phosphate <=> D-Fructose 6-phosphate + D-Glyceraldehyde 3-phosphate. D-Fructose 6-phosphate + D-Glyceraldehyde 3-phosphate <=> D-Erythrose 4-phosphate + D-Xylulose 5-phosphate (R01067, EC 2.2.1.1). Catalysed by transketolase: MSMEI_2112, MSMEI_2113, tkt, MSMEI_4328.
9. D-Fructose 6-phosphate <=> alpha-D-Glucose 6-phosphate. alpha-D-Glucose 6-phosphate <=> D-Fructose 6-phosphate (R13199, EC 5.3.1.9). Catalysed by glucose-6-phosphate isomerase: pgi (MSMEI_5387).
10. alpha-D-Glucose 6-phosphate <=> beta-D-Glucose 6-phosphate (R02739, EC 5.3.1.9). Catalysed by glucose-6-phosphate isomerase: pgi.

Reaction sequence 7
1. Pyruvate <=> (S)-2-Acetolactate. (S)-2-Acetolactate + CO2 <=> 2 Pyruvate (R00226, EC 2.2.1.6). Catalysed by acetolactate synthase I/II/III large subunit: MSMEI_1452, ilvB (MSMEI_2312), ilvX (MSMEI_4247), MSMEI_4350; acetolactate synthase I/III small subunit: ilvH (MSMEI_2313).
2. (S)-2-Acetolactate <=> 3-Hydroxy-3-methyl-2-oxobutanoic acid (R05071, EC 1.1.1.86). Catalysed by ketol-acid reductoisomerase: ilvC (MSMEI_2314).
3. 3-Hydroxy-3-methyl-2-oxobutanoic acid => (R)-2,3-Dihydroxy-3-methylbutanoate. (R)-2,3-Dihydroxy-3-methylbutanoate + NADP+ <=> 3-Hydroxy-3-methyl-2-oxobutanoic acid + NADPH + H+ (R04440, EC 1.1.1.86). Catalysed by ketol-acid reductoisomerase: ilvC.
Alternative to steps 2-3: (S)-2-Acetolactate => (R)-2,3-Dihydroxy-3-methylbutanoate. (R)-2,3-Dihydroxy-3-methylbutanoate + NADP+ <=> (S)-2-Acetolactate + NADPH + H+ (R04439, EC 1.1.1.86). Catalysed by ketol-acid reductoisomerase: ilvC.
4. (R)-2,3-Dihydroxy-3-methylbutanoate <=> 3-Methyl-2-oxobutanoic acid. (R)-2,3-Dihydroxy-3-methylbutanoate <=> 3-Methyl-2-oxobutanoic acid + H2O (R04441, EC 4.2.1.9). Catalysed by dihydroxy-acid dehydratase: ilvD (MSMEI_0222), MSMEI_0469, MSMEI_1252.
5. 3-Methyl-2-oxobutanoic acid <=> L-Valine. L-Valine + 2-Oxoglutarate <=> 3-Methyl-2-oxobutanoic acid + L-Glutamate (R01214, EC 2.6.1.42). Catalysed by branched-chain amino acid aminotransferase: ilvE (MSMEI_4176).
6. New starting compound: 2-Oxobutanoate <=> (S)-2-Aceto-2-hydroxybutanoate. Pyruvate + 2-Oxobutanoate <=> (S)-2-Aceto-2-hydroxybutanoate + CO2 (R08648, EC 2.2.1.6). Catalysed by acetolactate synthase I/II/III large subunit: MSMEI_1452, ilvB, ilvX, MSMEI_4350; acetolactate synthase I/III small subunit: ilvH.
7. (S)-2-Aceto-2-hydroxybutanoate <=> (R)-3-Hydroxy-3-methyl-2-oxopentanoate (R05069, EC 1.1.1.86). Catalysed by ketol-acid reductoisomerase: ilvC.
8. (R)-3-Hydroxy-3-methyl-2-oxopentanoate => (R)-2,3-Dihydroxy-3-methylpentanoate. (R)-2,3-Dihydroxy-3-methylpentanoate + NADP+ <=> (R)-3-Hydroxy-3-methyl-2-oxopentanoate + NADPH + H+ (R05068, EC 1.1.1.86). Catalysed by ketol-acid reductoisomerase: ilvC.
9. (R)-2,3-Dihydroxy-3-methylpentanoate <=> (S)-3-Methyl-2-oxopentanoic acid. (R)-2,3-Dihydroxy-3-methylpentanoate <=> (S)-3-Methyl-2-oxopentanoic acid + H2O (R05070, EC 4.2.1.9). Catalysed by dihydroxy-acid dehydratase: ilvD, MSMEI_0469, MSMEI_1252.
10. (S)-3-Methyl-2-oxopentanoic acid <=> L-Isoleucine. L-Isoleucine + 2-Oxoglutarate <=> (S)-3-Methyl-2-oxopentanoic acid + L-Glutamate (R02199, EC 2.6.1.42). Catalysed by branched-chain amino acid aminotransferase: ilvE.

Reaction sequence 8
1. alpha-D-Glucose <=> alpha-D-Glucose 6-phosphate. ATP + alpha-D-Glucose <=> ADP + alpha-D-Glucose 6-phosphate (R01786, EC 2.7.1.2). Catalysed by glucokinase: MSMEI_1324. Alternatively: Polyphosphate + alpha-D-Glucose <=> Polyphosphate + alpha-D-Glucose 6-phosphate (R02189, EC 2.7.1.63). Catalysed by polyphosphate glucokinase: ppgK (MSMEI_2691).
2. alpha-D-Glucose 6-phosphate <=> D-Fructose 6-phosphate. Reaction R13199 (pgi), as in step 9 of reaction sequence 6.
3. D-Fructose 6-phosphate <=> D-Fructose 1,6-bisphosphate. ATP + D-Fructose 6-phosphate <=> ADP + D-Fructose 1,6-bisphosphate (R00756, EC 2.7.1.11). Catalysed by 6-phosphofructokinase 2: pfkB (MSMEI_3857); ATP-dependent phosphofructokinase / diphosphate-dependent phosphofructokinase: pfkA (MSMEI_2306).
4. D-Fructose 1,6-bisphosphate <=> Glycerone phosphate + D-Glyceraldehyde 3-phosphate (R01068, EC 4.1.2.13). Catalysed by fructose-bisphosphate aldolase, class I: MSMEI_3427; fructose-bisphosphate aldolase, class II: fba (MSMEI_0736), MSMEI_1336.
5. Glycerone phosphate <=> D-Glyceraldehyde 3-phosphate. D-Glyceraldehyde 3-phosphate <=> Glycerone phosphate (R01015, EC 5.3.1.1). Catalysed by triosephosphate isomerase (TIM): tpiA (MSMEI_3008).
6. D-Glyceraldehyde 3-phosphate <=> 3-Phospho-D-glyceroyl phosphate. D-Glyceraldehyde 3-phosphate + Orthophosphate + NAD+ <=> 3-Phospho-D-glyceroyl phosphate + NADH + H+ (R01061, EC 1.2.1.12). Catalysed by glyceraldehyde 3-phosphate dehydrogenase (phosphorylating): gap (MSMEI_3006).
7. 3-Phospho-D-glyceroyl phosphate <=> 3-Phospho-D-glycerate. ATP + 3-Phospho-D-glycerate <=> ADP + 3-Phospho-D-glyceroyl phosphate (R01512, EC 2.7.2.3). Catalysed by phosphoglycerate kinase: pgk (MSMEI_3007).
8. 3-Phospho-D-glycerate <=> 2-Phospho-D-glycerate. 2-Phospho-D-glycerate <=> 3-Phospho-D-glycerate (R01518, EC 5.4.2.11). Catalysed by 2,3-bisphosphoglycerate-dependent phosphoglycerate mutase: gpmA (MSMEI_0912), MSMEI_6172.
9. 2-Phospho-D-glycerate <=> Phosphoenolpyruvate. 2-Phospho-D-glycerate <=> Phosphoenolpyruvate + H2O (R00658, EC 4.2.1.11). Catalysed by enolase 1/2/3: eno (MSMEI_5267).
10. Phosphoenolpyruvate <=> Pyruvate. ATP + Pyruvate <=> ADP + Phosphoenolpyruvate (R00200, EC 2.7.1.40). Catalysed by pyruvate kinase: pyk (MSMEI_0151), pyk (MSMEI_3145).

Reaction sequence 9
1. 5-Phospho-alpha-D-ribose 1-diphosphate <=> 1-(5-Phospho-D-ribosyl)-ATP. 1-(5-Phospho-D-ribosyl)-ATP + Diphosphate <=> ATP + 5-Phospho-alpha-D-ribose 1-diphosphate (R01071, EC 2.4.2.17). Catalysed by ATP phosphoribosyltransferase: hisG (MSMEI_4082).
2. 1-(5-Phospho-D-ribosyl)-ATP <=> Phosphoribosyl-AMP. 1-(5-Phospho-D-ribosyl)-ATP + H2O <=> Phosphoribosyl-AMP + Diphosphate (R04035, EC 3.6.1.31). Catalysed by phosphoribosyl-ATP pyrophosphohydrolase: hisE (MSMEI_4083).
3. Phosphoribosyl-AMP <=> 5-(5-Phospho-D-ribosylaminoformimino)-1-(5-phosphoribosyl)-imidazole-4-carboxamide. Phosphoribosyl-AMP + H2O <=> 5-(5-Phospho-D-ribosylaminoformimino)-1-(5-phosphoribosyl)-imidazole-4-carboxamide (R04037, EC 3.5.4.19). Catalysed by phosphoribosyl-AMP cyclohydrolase: hisI (MSMEI_3130).
4. 5-(5-Phospho-D-ribosylaminoformimino)-1-(5-phosphoribosyl)-imidazole-4-carboxamide <=> N-(5'-Phospho-D-1'-ribulosylformimino)-5-amino-1-(5''-phospho-D-ribosyl)-4-imidazolecarboxamide (R04640, EC 5.3.1.16). Catalysed by phosphoribosyl isomerase A: MSMEI_3127.
5. N-(5'-Phospho-D-1'-ribulosylformimino)-5-amino-1-(5''-phospho-D-ribosyl)-4-imidazolecarboxamide <=> D-erythro-1-(Imidazol-4-yl)glycerol 3-phosphate. N-(5'-Phospho-D-1'-ribulosylformimino)-5-amino-1-(5''-phospho-D-ribosyl)-4-imidazolecarboxamide + L-Glutamine <=> D-erythro-1-(Imidazol-4-yl)glycerol 3-phosphate + 1-(5'-Phosphoribosyl)-5-amino-4-imidazolecarboxamide + L-Glutamate (R04558, EC 4.3.2.10). Catalysed by imidazole glycerol-phosphate synthase subunit HisF: MSMEI_3129; imidazole glycerol-phosphate synthase subunit HisH: hisH (MSMEI_3126).
6. D-erythro-1-(Imidazol-4-yl)glycerol 3-phosphate <=> 3-(Imidazol-4-yl)-2-oxopropyl phosphate. D-erythro-1-(Imidazol-4-yl)glycerol 3-phosphate <=> 3-(Imidazol-4-yl)-2-oxopropyl phosphate + H2O (R03457, EC 4.2.1.19). Catalysed by imidazoleglycerol-phosphate dehydratase: hisB (MSMEI_3125).
7. 3-(Imidazol-4-yl)-2-oxopropyl phosphate <=> L-Histidinol phosphate. L-Histidinol phosphate + 2-Oxoglutarate <=> 3-(Imidazol-4-yl)-2-oxopropyl phosphate + L-Glutamate (R03243, EC 2.6.1.9). Catalysed by histidinol-phosphate aminotransferase: pat (MSMEI_1455), hisC (MSMEI_3124), pat (MSMEI_6185).
8. L-Histidinol phosphate <=> L-Histidinol. L-Histidinol phosphate + H2O <=> L-Histidinol + Orthophosphate (R03013, EC 3.1.3.15). Catalysed by histidinol-phosphatase: MSMEI_2037.
9. L-Histidinol <=> L-Histidinal. L-Histidinol + NAD+ <=> L-Histidinal + NADH + H+ (R03012, EC 1.1.1.23). Catalysed by histidinol dehydrogenase: hisD (MSMEI_3123).
10. L-Histidinal <=> L-Histidine. L-Histidinal + H2O + NAD+ <=> L-Histidine + NADH + H+ (R01163, EC 1.1.1.23). Catalysed by histidinol dehydrogenase: hisD.

Reaction sequence 10
1. L-Aspartate <=> 4-Phospho-L-aspartate. ATP + L-Aspartate <=> ADP + 4-Phospho-L-aspartate (R00480, EC 2.7.2.4). Catalysed by aspartate kinase: ask (MSMEI_6095).
2. 4-Phospho-L-aspartate <=> L-Aspartate 4-semialdehyde. L-Aspartate 4-semialdehyde + Orthophosphate + NADP+ <=> 4-Phospho-L-aspartate + NADPH + H+ (R02291, EC 1.2.1.11). Catalysed by aspartate-semialdehyde dehydrogenase: MSMEI_6094.
3. L-Aspartate 4-semialdehyde <=> (2S,4S)-4-Hydroxy-2,3,4,5-tetrahydrodipicolinate. L-Aspartate 4-semialdehyde + Pyruvate <=> (2S,4S)-4-Hydroxy-2,3,4,5-tetrahydrodipicolinate + H2O (R10147, EC 4.3.3.7). Catalysed by 4-hydroxy-tetrahydrodipicolinate synthase: MSMEI_0856, MSMEI_1124, dapA (MSMEI_2619).
4. (2S,4S)-4-Hydroxy-2,3,4,5-tetrahydrodipicolinate <=> 2,3,4,5-Tetrahydrodipicolinate. 2,3,4,5-Tetrahydrodipicolinate + NAD+ + H2O <=> (2S,4S)-4-Hydroxy-2,3,4,5-tetrahydrodipicolinate + NADH + H+ (R04198, EC 1.17.1.8). Catalysed by 4-hydroxy-tetrahydrodipicolinate reductase: MSMEI_0717, dapB (MSMEI_2600). Alternatively: 2,3,4,5-Tetrahydrodipicolinate + NADP+ + H2O <=> (2S,4S)-4-Hydroxy-2,3,4,5-tetrahydrodipicolinate + NADPH + H+ (R04199, EC 1.17.1.8). Catalysed by 4-hydroxy-tetrahydrodipicolinate reductase: MSMEI_0717, dapB.
5. 2,3,4,5-Tetrahydrodipicolinate <=> N-Succinyl-2-L-amino-6-oxoheptanedioate. Succinyl-CoA + 2,3,4,5-Tetrahydrodipicolinate + H2O <=> CoA + N-Succinyl-2-L-amino-6-oxoheptanedioate (R04365, EC 2.3.1.117). Catalysed by 2,3,4,5-tetrahydropyridine-2,6-dicarboxylate N-succinyltransferase: MSMEI_4976.
6. N-Succinyl-2-L-amino-6-oxoheptanedioate <=> N-Succinyl-LL-2,6-diaminoheptanedioate. N-Succinyl-LL-2,6-diaminoheptanedioate + 2-Oxoglutarate <=> N-Succinyl-2-L-amino-6-oxoheptanedioate + L-Glutamate (R04475, EC 2.6.1.17). Catalysed by acetylornithine/N-succinyldiaminopimelate aminotransferase: argD (MSMEI_3684); N-succinyldiaminopimelate aminotransferase: MSMEI_5573.
7. N-Succinyl-LL-2,6-diaminoheptanedioate <=> LL-2,6-Diaminoheptanedioate. N-Succinyl-LL-2,6-diaminoheptanedioate + H2O <=> Succinate + LL-2,6-Diaminoheptanedioate (R02734, EC 3.5.1.18). Catalysed by succinyl-diaminopimelate desuccinylase: dapE (MSMEI_4975).
8. LL-2,6-Diaminoheptanedioate <=> meso-2,6-Diaminoheptanedioate (R02735, EC 5.1.1.7). Catalysed by diaminopimelate epimerase: dapF (MSMEI_2668).
9. meso-2,6-Diaminoheptanedioate <=> L-Lysine. meso-2,6-Diaminoheptanedioate <=> L-Lysine + CO2 (R00451, EC 4.1.1.20). Catalysed by diaminopimelate decarboxylase: MSMEI_4831, MSMEI_6037.

Reaction sequence 11
1. Cob(II)yrinate a,c diamide <=> Adenosyl cobyrinate a,c diamide. 2 ATP + 2 Cob(II)yrinate a,c diamide + [Reduced NADPH---hemoprotein reductase] <=> 2 Triphosphate + 2 Adenosyl cobyrinate a,c diamide + [Oxidized NADPH---hemoprotein reductase] (R12184, EC 2.5.1.17). Catalysed by cob(I)alamin adenosyltransferase: MSMEI_4806; cob(I)alamin adenosyltransferase: cobA (MSMEI_2554).
2. Adenosyl cobyrinate a,c diamide <=> Adenosyl cobyrinate hexaamide. Adenosyl cobyrinate a,c diamide + 4 L-Glutamine + 4 ATP + 4 H2O <=> Adenosyl cobyrinate hexaamide + 4 L-Glutamate + 4 Orthophosphate + 4 ADP (R05225, EC 6.3.5.10). Catalysed by adenosylcobyric acid synthase: cobQ (MSMEI_2526).
3. Adenosyl cobyrinate hexaamide <=> Adenosyl cobinamide. ATP + Adenosyl cobyrinate hexaamide + (R)-1-Aminopropan-2-ol <=> ADP + Orthophosphate + Adenosyl cobinamide (R07302, EC 6.3.1.10). Catalysed by adenosylcobinamide-phosphate synthase: cobD (MSMEI_4210).
4. Adenosyl cobinamide <=> Adenosyl cobinamide phosphate. Adenosyl cobinamide + ATP <=> Adenosyl cobinamide phosphate + ADP (R05221, EC 2.7.1.156). Catalysed by adenosylcobinamide kinase / adenosylcobinamide-phosphate guanylyltransferase: cobU (MSMEI_4173). Alternatively: Adenosyl cobinamide + GTP <=> Adenosyl cobinamide phosphate + GDP (R06558, EC 2.7.1.156). Catalysed by adenosylcobinamide kinase / adenosylcobinamide-phosphate guanylyltransferase: cobU.
Alternative to steps 3-4: Adenosyl cobyrinate hexaamide <=> Adenosyl cobinamide phosphate. Adenosyl cobyrinate hexaamide + D-1-Aminopropan-2-ol O-phosphate + ATP <=> Adenosyl cobinamide phosphate + ADP + Orthophosphate (R06529, EC 6.3.1.10). Catalysed by adenosylcobinamide-phosphate synthase: cobD.
5. Adenosyl cobinamide phosphate <=> Adenosine-GDP-cobinamide. Adenosyl cobinamide phosphate + GTP <=> Adenosine-GDP-cobinamide + Diphosphate (R05222, EC 2.7.7.62). Catalysed by adenosylcobinamide kinase / adenosylcobinamide-phosphate guanylyltransferase: cobU.
6. New starting compound: Dimethylbenzimidazole <=> N1-(5-Phospho-alpha-D-ribosyl)-5,6-dimethylbenzimidazole. Nicotinate D-ribonucleotide + Dimethylbenzimidazole <=> Nicotinate + N1-(5-Phospho-alpha-D-ribosyl)-5,6-dimethylbenzimidazole + H+ (R04148, EC 2.4.2.21). Catalysed by nicotinate-nucleotide--dimethylbenzimidazole phosphoribosyltransferase: cobT (MSMEI_4174).
7. N1-(5-Phospho-alpha-D-ribosyl)-5,6-dimethylbenzimidazole <=> alpha-Ribazole. N1-(5-Phospho-alpha-D-ribosyl)-5,6-dimethylbenzimidazole + H2O <=> alpha-Ribazole + Orthophosphate (R04594, EC 3.1.3.73). Catalysed by ribonuclease H / adenosylcobalamin/alpha-ribazole phosphatase: MSMEI_4204.
8. Adenosine-GDP-cobinamide + alpha-Ribazole <=> Cobamide coenzyme. Cobamide coenzyme + GMP <=> Adenosine-GDP-cobinamide + alpha-Ribazole (R05223, EC 2.7.8.26). Catalysed by adenosylcobinamide-GDP ribazoletransferase: cobS (MSMEI_4175).

Reaction sequence 12
1. L-Leucine <=> 4-Methyl-2-oxopentanoate. L-Leucine + 2-Oxoglutarate <=> 4-Methyl-2-oxopentanoate + L-Glutamate (R01090, EC 2.6.1.42). Catalysed by branched-chain amino acid aminotransferase: ilvE.
2. 4-Methyl-2-oxopentanoate + Enzyme N6-(lipoyl)lysine => [Dihydrolipoyllysine-residue (2-methylpropanoyl)transferase] S-(3-methylbutanoyl)dihydrolipoyllysine. 4-Methyl-2-oxopentanoate + Thiamin diphosphate <=> 3-Methyl-1-hydroxybutyl-ThPP + CO2 (R07601, EC 1.2.4.4). Catalysed by 2-oxoisovalerate dehydrogenase E1 component subunit alpha: MSMEI_4595; 2-oxoisovalerate dehydrogenase E1 component subunit beta: MSMEI_4594; 2-oxoisovalerate dehydrogenase E1 component: MSMEI_2406. Then: 3-Methyl-1-hydroxybutyl-ThPP + Enzyme N6-(lipoyl)lysine <=> [Dihydrolipoyllysine-residue (2-methylpropanoyl)transferase] S-(3-methylbutanoyl)dihydrolipoyllysine + Thiamin diphosphate (R07602, EC 1.2.4.4). Catalysed by 2-oxoisovalerate dehydrogenase E1 component subunit alpha: MSMEI_4595; 2-oxoisovalerate dehydrogenase E1 component subunit beta: MSMEI_4594; 2-oxoisovalerate dehydrogenase E1 component: MSMEI_2406.
3. [Dihydrolipoyllysine-residue (2-methylpropanoyl)transferase] S-(3-methylbutanoyl)dihydrolipoyllysine <=> 3-Methylbutanoyl-CoA + Enzyme N6-(dihydrolipoyl)lysine. 3-Methylbutanoyl-CoA + Enzyme N6-(dihydrolipoyl)lysine <=> CoA + [Dihydrolipoyllysine-residue (2-methylpropanoyl)transferase] S-(3-methylbutanoyl)dihydrolipoyllysine (R04097, EC 2.3.1.168). Catalysed by 2-oxoisovalerate dehydrogenase E2 component (dihydrolipoyl transacylase): MSMEI_4593.
4. Enzyme N6-(dihydrolipoyl)lysine <=> Enzyme N6-(lipoyl)lysine. Reaction R07618 (lpd), as in step 6 of reaction sequence 3.
5. From the product of step 3: 3-Methylbutanoyl-CoA <=> 3-Methylcrotonyl-CoA. 3-Methylbutanoyl-CoA + FAD <=> 3-Methylcrotonyl-CoA + FADH2 (R04095, EC 1.3.8.7). Catalysed by acyl-CoA dehydrogenase: MSMEI_0098, MSMEI_0516, MSMEI_0650, MSMEI_2025, fadE23, MSMEI_2804, MSMEI_3313, MSMEI_3977, MSMEI_4702, MSMEI_4708, MSMEI_4712, fadE13.
6. 3-Methylcrotonyl-CoA <=> 3-Methylglutaconyl-CoA. ATP + 3-Methylcrotonyl-CoA + HCO3- <=> ADP + Orthophosphate + 3-Methylglutaconyl-CoA (R04138, EC 6.4.1.4). Catalysed by 3-methylcrotonyl-CoA carboxylase alpha subunit: MSMEI_4599; 3-methylcrotonyl-CoA carboxylase beta subunit: MSMEI_4600.
7. 3-Methylglutaconyl-CoA <=> (S)-3-Hydroxy-3-methylglutaryl-CoA. (S)-3-Hydroxy-3-methylglutaryl-CoA <=> 3-Methylglutaconyl-CoA + H2O (R02085, EC 4.2.1.18). Catalysed by methylglutaconyl-CoA hydratase: MSMEI_6691.
8. (S)-3-Hydroxy-3-methylglutaryl-CoA <=> Acetoacetate. (S)-3-Hydroxy-3-methylglutaryl-CoA <=> Acetyl-CoA + Acetoacetate (R01360, EC 4.1.3.4). Catalysed by hydroxymethylglutaryl-CoA lyase: MSMEI_1979, MSMEI_2027.

Reaction sequence 13
1. Oxaloacetate <=> Phosphoenolpyruvate. GTP + Oxaloacetate <=> GDP + Phosphoenolpyruvate + CO2 (R00431, EC 4.1.1.32). Catalysed by phosphoenolpyruvate carboxykinase (GTP): pckG (MSMEI_0248). Alternatively: ITP + Oxaloacetate <=> IDP + Phosphoenolpyruvate + CO2 (R00726, EC 4.1.1.32). Catalysed by phosphoenolpyruvate carboxykinase (GTP): pckG.
2. Phosphoenolpyruvate <=> 2-Phospho-D-glycerate. Reaction R00658 (eno), as in step 9 of reaction sequence 8.
3. 2-Phospho-D-glycerate <=> 3-Phospho-D-glycerate. Reaction R01518 (gpmA, MSMEI_6172), as in step 8 of reaction sequence 8.
4. 3-Phospho-D-glycerate <=> 3-Phospho-D-glyceroyl phosphate. Reaction R01512 (pgk), as in step 7 of reaction sequence 8.
5. 3-Phospho-D-glyceroyl phosphate <=> D-Glyceraldehyde 3-phosphate. Reaction R01061 (gap), as in step 6 of reaction sequence 8.
6. D-Glyceraldehyde 3-phosphate <=> Glycerone phosphate. Reaction R01015 (tpiA), as in step 5 of reaction sequence 8.
7. Glycerone phosphate + D-Glyceraldehyde 3-phosphate <=> D-Fructose 1,6-bisphosphate. Reaction R01068 (MSMEI_3427, fba, MSMEI_1336), as in step 4 of reaction sequence 8.
8. D-Fructose 1,6-bisphosphate <=> D-Fructose 6-phosphate. D-Fructose 1,6-bisphosphate + H2O <=> D-Fructose 6-phosphate + Orthophosphate (R00762, EC 3.1.3.11). Catalysed by fructose-1,6-bisphosphatase II: glpX (MSMEI_5101); fructose-bisphosphatase: MSMEI_1885.

Reaction sequence 14
1. D-Glyceraldehyde 3-phosphate + Pyruvate <=> 1-Deoxy-D-xylulose 5-phosphate. Pyruvate + D-Glyceraldehyde 3-phosphate <=> 1-Deoxy-D-xylulose 5-phosphate + CO2 (R05636, EC 2.2.1.7). Catalysed by 1-deoxy-D-xylulose-5-phosphate synthase: dxs (MSMEI_2707).
2. 1-Deoxy-D-xylulose 5-phosphate <=> 2-C-Methyl-D-erythritol 4-phosphate. 2-C-Methyl-D-erythritol 4-phosphate + NADP+ <=> 1-Deoxy-D-xylulose 5-phosphate + NADPH + H+ (R05688, EC 1.1.1.267). Catalysed by 1-deoxy-D-xylulose-5-phosphate reductoisomerase: dxr (MSMEI_2516).
3. 2-C-Methyl-D-erythritol 4-phosphate <=> 4-(Cytidine 5'-diphospho)-2-C-methyl-D-erythritol. 2-C-Methyl-D-erythritol 4-phosphate + CTP <=> 4-(Cytidine 5'-diphospho)-2-C-methyl-D-erythritol + Diphosphate (R05633, EC 2.7.7.60). Catalysed by 2-C-methyl-D-erythritol 4-phosphate cytidylyltransferase: ispD (MSMEI_5916).
4. 4-(Cytidine 5'-diphospho)-2-C-methyl-D-erythritol <=> 2-Phospho-4-(cytidine 5'-diphospho)-2-C-methyl-D-erythritol. 4-(Cytidine 5'-diphospho)-2-C-methyl-D-erythritol + ATP <=> 2-Phospho-4-(cytidine 5'-diphospho)-2-C-methyl-D-erythritol + ADP (R05634, EC 2.7.1.148). Catalysed by 4-diphosphocytidyl-2-C-methyl-D-erythritol kinase: ispE (MSMEI_5286).
5. 2-Phospho-4-(cytidine 5'-diphospho)-2-C-methyl-D-erythritol <=> 2-C-Methyl-D-erythritol 2,4-cyclodiphosphate. 2-Phospho-4-(cytidine 5'-diphospho)-2-C-methyl-D-erythritol <=> 2-C-Methyl-D-erythritol 2,4-cyclodiphosphate + CMP (R05637, EC 4.6.1.12). Catalysed by 2-C-methyl-D-erythritol 2,4-cyclodiphosphate synthase: ispF (MSMEI_5915).
6. 2-C-Methyl-D-erythritol 2,4-cyclodiphosphate <=> 1-Hydroxy-2-methyl-2-butenyl 4-diphosphate. 2-C-Methyl-D-erythritol 2,4-cyclodiphosphate + 2 Reduced ferredoxin <=> 1-Hydroxy-2-methyl-2-butenyl 4-diphosphate + H2O + 2 Oxidized ferredoxin (R08689, EC 1.17.7.1). Catalysed by (E)-4-hydroxy-3-methylbut-2-enyl-diphosphate synthase: ispG (MSMEI_2518). Alternatively: 1-Hydroxy-2-methyl-2-butenyl 4-diphosphate + H2O + Oxidized flavodoxin <=> 2-C-Methyl-D-erythritol 2,4-cyclodiphosphate + Reduced flavodoxin (R10859, EC 1.17.7.3). Catalysed by (E)-4-hydroxy-3-methylbut-2-enyl-diphosphate synthase: ispG.
7. 1-Hydroxy-2-methyl-2-butenyl 4-diphosphate <=> Isopentenyl diphosphate. 1-Hydroxy-2-methyl-2-butenyl 4-diphosphate + 2 Reduced ferredoxin + 2 H+ <=> Isopentenyl diphosphate + 2 Oxidized ferredoxin + H2O (R05884, EC 1.17.7.4). Catalysed by 4-hydroxy-3-methylbut-2-en-1-yl diphosphate reductase: ispH1 (MSMEI_5087).
8. Isopentenyl diphosphate <=> Dimethylallyl diphosphate (R01123, EC 5.3.3.2). Catalysed by isopentenyl-diphosphate Delta-isomerase: MSMEI_1025, MSMEI_2277.

Reaction sequence 15
1. L-Glutamyl-tRNA(Glu) <=> (S)-4-Amino-5-oxopentanoate. L-Glutamyl-tRNA(Glu) + NADPH + H+ <=> (S)-4-Amino-5-oxopentanoate + tRNA(Glu) + NADP+ (R04109, EC 1.2.1.70). Catalysed by glutamyl-tRNA reductase: hemA (MSMEI_0927).
2. (S)-4-Amino-5-oxopentanoate <=> 5-Aminolevulinate. 5-Aminolevulinate <=> (S)-4-Amino-5-oxopentanoate (R02272, EC 5.4.3.8). Catalysed by glutamate-1-semialdehyde 2,1-aminomutase: MSMEI_0644, hemL (MSMEI_0943), MSMEI_5811.
3. 5-Aminolevulinate <=> Porphobilinogen. 2 5-Aminolevulinate <=> Porphobilinogen + 2 H2O (R00036, EC 4.2.1.24). Catalysed by porphobilinogen synthase: hemB (MSMEI_0930).
4. Porphobilinogen <=> Hydroxymethylbilane. 4 Porphobilinogen + H2O <=> Hydroxymethylbilane + 4 Ammonia (R00084, EC 2.5.1.61). Catalysed by hydroxymethylbilane synthase: hemC (MSMEI_0928).
5. Hydroxymethylbilane <=> Uroporphyrinogen III. Hydroxymethylbilane <=> Uroporphyrinogen III + H2O (R03165, EC 4.2.1.75). Catalysed by uroporphyrinogen-III synthase: MSMEI_0421; uroporphyrinogen III methyltransferase / synthase: MSMEI_0929.
6. Uroporphyrinogen III <=> Coproporphyrinogen III. Uroporphyrinogen III <=> Coproporphyrinogen III + 4 CO2 (R03197, EC 4.1.1.37). Catalysed by uroporphyrinogen decarboxylase: hemE (MSMEI_2711).
7. Coproporphyrinogen III <=> Coproporphyrin III. Coproporphyrinogen III + 3 Oxygen <=> Coproporphyrin III + 3 Hydrogen peroxide (R04178, EC 1.3.3.15). Catalysed by protoporphyrinogen/coproporphyrinogen III oxidase: hemY (MSMEI_2712).
8. Coproporphyrin III <=> Fe-coproporphyrin III. Fe-coproporphyrin III + 2 H+ <=> Coproporphyrin III + Fe2+ (R11329, EC 4.99.1.9). Catalysed by protoporphyrin/coproporphyrin ferrochelatase: hemH (MSMEI_3071).
9. Fe-coproporphyrin III <=> Heme. Fe-coproporphyrin III + 2 Hydrogen peroxide <=> Heme + 2 CO2 + 4 H2O (R11522, EC 1.3.98.5). Catalysed by hydrogen peroxide-dependent heme synthase: MSMEI_2713.

Reaction sequence 16
1. ADP <=> dADP. dADP + Thioredoxin disulfide + H2O <=> Thioredoxin + ADP (R02017, EC 1.17.4.1). Catalysed by ribonucleoside-diphosphate reductase alpha chain: nrdE (MSMEI_0990), nrdE (MSMEI_2241); ribonucleoside-diphosphate reductase beta chain: nrdB (MSMEI_0351), nrdF2 (MSMEI_1002), nrdF2 (MSMEI_2253).
2. dADP <=> dATP. ATP + dADP <=> ADP + dATP (R01137, EC 2.7.4.6). Catalysed by nucleoside-diphosphate kinase: MSMEI_4510.
3. New starting compound: GDP <=> dGDP. dGDP + Thioredoxin disulfide + H2O <=> GDP + Thioredoxin (R02019, EC 1.17.4.1). Catalysed by ribonucleoside-diphosphate reductase alpha chain: nrdE; ribonucleoside-diphosphate reductase beta chain: nrdB, nrdF2.
4. dGDP <=> dGTP. ATP + dGDP <=> ADP + dGTP (R01857, EC 2.7.4.6). Catalysed by nucleoside-diphosphate kinase: MSMEI_4510.
5. New starting compound: CDP <=> dCDP. dCDP + Thioredoxin disulfide + H2O <=> Thioredoxin + CDP (R02024, EC 1.17.4.1). Catalysed by ribonucleoside-diphosphate reductase alpha chain: nrdE; ribonucleoside-diphosphate reductase beta chain: nrdB, nrdF2.
6. dCDP <=> dCTP. ATP + dCDP <=> ADP + dCTP (R02326, EC 2.7.4.6). Catalysed by nucleoside-diphosphate kinase: MSMEI_4510.
7. New starting compound: UDP <=> dUDP. dUDP + Thioredoxin disulfide + H2O <=> Thioredoxin + UDP (R02018, EC 1.17.4.1). Catalysed by ribonucleoside-diphosphate reductase alpha chain: nrdE; ribonucleoside-diphosphate reductase beta chain: nrdB, nrdF2.
8. dUDP <=> dUTP. ATP + dUDP <=> ADP + dUTP (R02331, EC 2.7.4.6). Catalysed by nucleoside-diphosphate kinase: MSMEI_4510.

Reaction sequence 17
1. L-Glutamyl-tRNA(Glu) <=> (S)-4-Amino-5-oxopentanoate. Reaction R04109 (hemA), as in step 1 of reaction sequence 15.
2. (S)-4-Amino-5-oxopentanoate <=> 5-Aminolevulinate. Reaction R02272 (MSMEI_0644, hemL, MSMEI_5811), as in step 2 of reaction sequence 15.
3. 5-Aminolevulinate <=> Porphobilinogen. Reaction R00036 (hemB), as in step 3 of reaction sequence 15.
4. Porphobilinogen <=> Hydroxymethylbilane. Reaction R00084 (hemC), as in step 4 of reaction sequence 15.
5. Hydroxymethylbilane <=> Uroporphyrinogen III. Reaction R03165 (MSMEI_0421, MSMEI_0929), as in step 5 of reaction sequence 15.
6. Uroporphyrinogen III <=> Precorrin 2. 2 S-Adenosyl-L-methionine + Uroporphyrinogen III <=> 2 S-Adenosyl-L-homocysteine + Precorrin 2 (R03194, EC 2.1.1.107). Catalysed by uroporphyrin-III C-methyltransferase / precorrin-2 dehydrogenase / sirohydrochlorin ferrochelatase: cysG (MSMEI_2556); uroporphyrinogen III methyltransferase / synthase: MSMEI_0929.
7. Precorrin 2 <=> Sirohydrochlorin. Precorrin 2 + NAD+ <=> Sirohydrochlorin + NADH + H+ (R03947, EC 1.3.1.76). Catalysed by uroporphyrin-III C-methyltransferase / precorrin-2 dehydrogenase / sirohydrochlorin ferrochelatase: cysG.
8. Sirohydrochlorin <=> Siroheme. Siroheme + 2 H+ <=> Fe2+ + Sirohydrochlorin (R02864, EC 4.99.1.4). Catalysed by uroporphyrin-III C-methyltransferase / precorrin-2 dehydrogenase / sirohydrochlorin ferrochelatase: cysG.

Reaction sequence 18
1. Phosphoenolpyruvate + D-Erythrose 4-phosphate <=> 2-Dehydro-3-deoxy-D-arabino-heptonate 7-phosphate. Phosphoenolpyruvate + D-Erythrose 4-phosphate + H2O <=> 2-Dehydro-3-deoxy-D-arabino-heptonate 7-phosphate + Orthophosphate (R01826, EC 2.5.1.54). Catalysed by 3-deoxy-7-phosphoheptulonate synthase: MSMEI_2729, MSMEI_4144.
2. 2-Dehydro-3-deoxy-D-arabino-heptonate 7-phosphate <=> 3-Dehydroquinate. 2-Dehydro-3-deoxy-D-arabino-heptonate 7-phosphate <=> 3-Dehydroquinate + Orthophosphate (R03083, EC 4.2.3.4). Catalysed by 3-dehydroquinate synthase: aroB (MSMEI_2957).
3. 3-Dehydroquinate <=> 3-Dehydroshikimate. 3-Dehydroquinate <=> 3-Dehydroshikimate + H2O (R03084, EC 4.2.1.10). Catalysed by 3-dehydroquinate dehydratase II: MSMEI_1881, MSMEI_2472.
4. 3-Dehydroshikimate <=> Shikimate. Shikimate + NADP+ <=> 3-Dehydroshikimate + NADPH + H+ (R02413, EC 1.1.1.25). Catalysed by shikimate dehydrogenase: MSMEI_5307.
5. Shikimate <=> Shikimate 3-phosphate. ATP + Shikimate <=> ADP + Shikimate 3-phosphate (R02412, EC 2.7.1.71). Catalysed by shikimate kinase: aroK (MSMEI_2956).
6. Shikimate 3-phosphate <=> 5-O-(1-Carboxyvinyl)-3-phosphoshikimate. Phosphoenolpyruvate + Shikimate 3-phosphate <=> Orthophosphate + 5-O-(1-Carboxyvinyl)-3-phosphoshikimate (R03460, EC 2.5.1.19). Catalysed by 3-phosphoshikimate 1-carboxyvinyltransferase: aroA (MSMEI_1850).
7. 5-O-(1-Carboxyvinyl)-3-phosphoshikimate <=> Chorismate. 5-O-(1-Carboxyvinyl)-3-phosphoshikimate <=> Chorismate + Orthophosphate (R01714, EC 4.2.3.5). Catalysed by chorismate synthase: aroC (MSMEI_2955).

Reaction sequence 19 (genes listed for only part of it)
1. trans-Cinnamate <=> cis-3-(3-Carboxyethenyl)-3,5-cyclohexadiene-1,2-diol. trans-Cinnamate + Oxygen + NADH + H+ <=> cis-3-(3-Carboxyethenyl)-3,5-cyclohexadiene-1,2-diol + NAD+ (R06783, EC 1.14.12.19). Catalysed by 3-phenylpropionate/trans-cinnamate dioxygenase ferredoxin reductase component: MSMEI_1424, MSMEI_3512; 3-phenylpropionate/trans-cinnamate dioxygenase ferredoxin component: MSMEI_1426.
2. cis-3-(3-Carboxyethenyl)-3,5-cyclohexadiene-1,2-diol <=> trans-2,3-Dihydroxycinnamate. Reaction R06785. No gene is listed for this step.
3. From the substrate of step 1: trans-Cinnamate <=> trans-3-Hydroxycinnamate. Reaction R06781. No gene is listed for this step.

The pathway described above: Metabolic pathways - Mycolicibacterium smegmatis MC2 155
KEGG pathway msg01100
